SRR9205748.asm1 (Gibbons-Lab/2021_microbiome_course_data): Membrane bioenergetics
Organism: an organism or community that the file does not name
4 reactions and 4 genes.
The model file names no subsystems; reactions are grouped by the subsystem or pathway that their identifiers have in BiGG, VMH, KEGG or MetaCyc, so a group may be only a fragment of its pathway.

reaction | equation | compartment | EC | gene rule | PMID
FMNRy: FMN reductase  NADPH dependent | FMN C17H19N4O9P + H+ + NADPH → Flavin mononucleotide reduced C17H21N4O9P + NADP+ | cytosol | - | k141_33_6 | -
CYTB_B2: Menaquinol oxidase  71 protons | 2 H+ [cytosol] + Menaquinol 7 [cytosol] + 0.5 O2 [cytosol] → H2O [cytosol] + 2 H+ [extracellular space] + Menaquinone 7 [cytosol] | several | - | k141_81_35 | -
NADH4: NADH dehydrogenase  Menaquinone 7  no proton | H+ + Menaquinone 7 + NADH → Menaquinol 7 + NAD+ | cytosol | - | k141_50_8 | -
NTR3B: Nitrate reductase | 2 H+ [cytosol] + Menaquinol 7 [cytosol] + Nitrate [cytosol] → H2O [cytosol] + 2 H+ [extracellular space] + Menaquinone 7 [cytosol] + Nitrite [cytosol] | several | - | k141_84_54 | -

Genes: k141_81_35, k141_33_6, k141_50_8, k141_84_54